Fatty acid oxidation in Acinetobacter baumannii IS 251
Subsystem of AGORA2 Acinetobacter baumannii IS 251, a genome-scale metabolic model of Acinetobacter baumannii IS 251, version 2.01. It holds 8 reactions and 11 genes.

1. acetyl-CoA C-acyltransferase (butanoyl-CoA) (r), EC 2.3.1.16
   Acetyl-CoA + Butanoyl-CoA <-> 3-Oxohexanoyl-CoA + Coenzyme A  (cytosol)
   Genes: (ACINIS251_RS18770 or ACINIS251_RS11200 or ACINIS251_RS22165 or ACINIS251_RS07095 or ACINIS251_RS11155) or (ACINIS251_RS05240 or ACINIS251_RS23400 or ACINIS251_RS22165 or ACINIS251_RS11200 or ACINIS251_RS23595 or ACINIS251_RS18770 or ACINIS251_RS11155 or ACINIS251_RS07095)

2. acetyl-CoA C-acyltransferase (hexanoyl-CoA) (r), EC 2.3.1.16
   Acetyl-CoA + Hexanoyl-CoA (n-C6:0CoA) <-> 3-Oxooctanoyl-CoA + Coenzyme A  (cytosol)
   Genes: ACINIS251_RS22165 or ACINIS251_RS11200 or ACINIS251_RS18770 or ACINIS251_RS11155 or ACINIS251_RS07095

3. acetyl-CoA C-acyltransferase (octanoyl-CoA) (r), EC 2.3.1.16
   Acetyl-CoA + Octanoyl-CoA (n-C8:0CoA) <-> 3-Oxodecanoyl-CoA + Coenzyme A  (cytosol)
   Genes: ACINIS251_RS07095 or ACINIS251_RS11155 or ACINIS251_RS11200 or ACINIS251_RS18770 or ACINIS251_RS22165

4. acetyl-CoA C-acyltransferase (decanoyl-CoA) (r), EC 2.3.1.16
   Acetyl-CoA + Decanoyl-CoA (n-C10:0CoA) <-> 3-Oxododecanoyl-CoA + Coenzyme A  (cytosol)
   Genes: ACINIS251_RS07095 or ACINIS251_RS11155 or ACINIS251_RS18770 or ACINIS251_RS11200 or ACINIS251_RS22165

5. acetyl-CoA C-acyltransferase (dodecanoyl-CoA) (r), EC 2.3.1.16
   Acetyl-CoA + Dodecanoyl-CoA (n-C12:0CoA) <-> 3-Oxotetradecanoyl-CoA + Coenzyme A  (cytosol)
   Genes: ACINIS251_RS07095 or ACINIS251_RS11155 or ACINIS251_RS18770 or ACINIS251_RS11200 or ACINIS251_RS22165

6. acetyl-CoA C-acyltransferase (tetradecanoyl-CoA) (r), EC 2.3.1.16
   Acetyl-CoA + Tetradecanoyl-CoA (n-C14:0CoA) <-> 3-oxopalmitoyl-CoA(4-) + Coenzyme A  (cytosol)
   Genes: ACINIS251_RS07095 or ACINIS251_RS11155 or ACINIS251_RS11200 or ACINIS251_RS18770 or ACINIS251_RS22165

7. Acetyl Coenzyme A Acp Transacylase, EC 2.3.1.38
   acyl carrier protein + Acetyl-CoA <-> Acetyl-ACP + Coenzyme A  (cytosol)
   Genes: ACINIS251_RS18455 and unknown gene

8. Malonyl Coenzyme A-Acp Transacylase, EC 2.3.1.85
   acyl carrier protein + Malonyl-CoA <-> Coenzyme A + Malonyl-[acyl-carrier protein]  (cytosol)
   Genes: ACINIS251_RS21350 or ACINIS251_RS04870